Lactobacillus plantarum strain TMW 1.277 (Tjmoutinho/Lactobacillus): Riboflavin metabolism
Organism: Lactiplantibacillus plantarum
8 reactions and 6 genes.
The model file names no subsystems; reactions are grouped by the subsystem or pathway that their identifiers have in BiGG, VMH, KEGG or MetaCyc, so a group may be only a fragment of its pathway.

- D-Ribulose5-phosphate → Formate + H+ + 3-4-dihydroxy-2-butanone4-phosphate in the cytosol. D-ribulose 5-phosphate formate-lyase (L-3,4-dihydroxybutan-2-one 4-phosphate-forming) (EC 4.1.99.12), encoded by 1590_._470_._peg_._1209 and 1590_._470_._peg_._1209.
- 4--1-D-Ribitylamino-5-aminouracil + 3-4-dihydroxy-2-butanone4-phosphate ⇌ 2 H2O + Phosphate + H+ + 6-7-Dimethyl-8--1-D-ribityllumazine in the cytosol. 5-amino-6-(D-ribitylamino)uracil butanedionetransferase (EC 2.5.1.78), encoded by 1590_._470_._peg_._1210.
- H+ + 2 6-7-Dimethyl-8--1-D-ribityllumazine → Riboflavin + 4--1-D-Ribitylamino-5-aminouracil in the cytosol. 6,7-Dimethyl-8-(1-D-ribityl)lumazine:6,7-dimethyl-8-(1-D-ribityl)lumazine 2,3-butanediyltransferase (EC 2.5.1.9), encoded by 1590_._470_._peg_._1208.
- ATP + Riboflavin ⇌ ADP + FMN + H+ in the cytosol. ATP:riboflavin 5'-phosphotransferase (EC 2.7.1.26), encoded by (1590_._470_._peg_._1672 or 1590_._470_._peg_._719) and (1590_._470_._peg_._1672 or 1590_._470_._peg_._719).
- ATP + FMN → PPi + FAD in the cytosol. ATP:FMN adenylyltransferase (EC 2.7.7.2), encoded by (1590_._470_._peg_._1672 or 1590_._470_._peg_._719) and (1590_._470_._peg_._1672 or 1590_._470_._peg_._719).
- 3 H2O + GTP → PPi + Formate + 3 H+ + 2,5-Diamino-6-(5'-phosphoribosylamino)-4-pyrimidineone in the cytosol. GTP 7,8-8,9-dihydrolase (diphosphate-forming) (EC 3.5.4.25), encoded by 1590_._470_._peg_._1209.
- H2O + H+ + 2,5-Diamino-6-(5'-phosphoribosylamino)-4-pyrimidineone → NH3 + 5-Amino-6--5-phosphoribosylaminouracil in the cytosol. 2,5-Diamino-6-hydroxy-4-(5-phosphoribosylamino)-pyrimidine 2-aminohydrolase (EC 3.5.4.26), encoded by 1590_._470_._peg_._1207 and 1590_._470_._peg_._1207.
- NADP + 5-Amino-6--5-phosphoribitylaminouracil ⇌ NADPH + H+ + 5-Amino-6--5-phosphoribosylaminouracil in the cytosol. 5-amino-6-(5-phosphoribitylamino)uracil:NADP+ 1'-oxidoreductase (EC 1.1.1.193), encoded by 1590_._470_._peg_._1207 or 1590_._470_._peg_._1207.